Glycerophospholipid Metabolism in Bacteroides thetaiotaomicron VPI-5482 (part 3 of 6)
Subsystem of modelJoint_HS_ALL_c400 (opencobra/cobratoolbox), a genome-scale metabolic model of Bacteroides thetaiotaomicron VPI-5482. It holds 1442 reactions and 282 genes.

474. Glycerophosphodiester phosphodiesterase (Glycerophosphoethanolamine)
   ECg3pe + ECh2o -> ECetha + ECglyc3p + ECh  (compartment p)
   Genes: b2239

475. Phospholipase A2 (phosphatidylethanolamine, n-C14:0) (periplasm)
   ECh2o + ECpe140 -> EC1agpe140 + ECh + ECttdca  (compartment p)
   Genes: b3821

476. Lysophospholipase L1 (2-acylglycerophosphoethanolamine, n-C14:0) (periplasm)
   EC1agpe140 + ECh2o -> ECg3pe + ECh + ECttdca  (compartment p)
   Genes: b0494

477. Phospholipase A2 (phosphatidylethanolamine, n-C14:1) (periplasm)
   ECh2o + ECpe141 -> EC1agpe141 + ECh + ECttdcea  (compartment p)
   Genes: b3821

478. Lysophospholipase L1 (2-acylglycerophosphoethanolamine, n-C14:1) (periplasm)
   EC1agpe141 + ECh2o -> ECg3pe + ECh + ECttdcea  (compartment p)
   Genes: b0494

479. Phospholipase A2 (phosphatidylethanolamine, n-C16:0) (periplasm)
   ECh2o + ECpe160 -> EC1agpe160 + ECh + EChdca  (compartment p)
   Genes: b3821

480. Lysophospholipase L1 (2-acylglycerophosphoethanolamine, n-C16:0) (periplasm)
   EC1agpe160 + ECh2o -> ECg3pe + ECh + EChdca  (compartment p)
   Genes: b0494

481. Phospholipase A2 (phosphatidylethanolamine, n-C16:1) (periplasm)
   ECh2o + ECpe161 -> EC1agpe161 + ECh + EChdcea  (compartment p)
   Genes: b3821

482. Lysophospholipase L1 (2-acylglycerophosphoethanolamine, n-C16:1) (periplasm)
   EC1agpe161 + ECh2o -> ECg3pe + ECh + EChdcea  (compartment p)
   Genes: b0494

483. Phospholipase A2 (phosphatidylethanolamine, n-C18:0) (periplasm)
   ECh2o + ECpe180 -> EC1agpe180 + ECh + ECocdca  (compartment p)
   Genes: b3821

484. Lysophospholipase L1 (2-acylglycerophosphoethanolamine, n-C18:0) (periplasm)
   EC1agpe180 + ECh2o -> ECg3pe + ECh + ECocdca  (compartment p)
   Genes: b0494

485. Phospholipase A2 (phosphatidylethanolamine, n-C18:1) (periplasm)
   ECh2o + ECpe181 -> EC1agpe181 + ECh + ECocdcea  (compartment p)
   Genes: b3821

486. Lysophospholipase L1 (2-acylglycerophosphoethanolamine, n-C18:1) (periplasm)
   EC1agpe181 + ECh2o -> ECg3pe + ECh + ECocdcea  (compartment p)
   Genes: b0494

487. Glycerophosphodiester phosphodiesterase (Glycerophosphocholine)
   KPh2o + KPg3pc -> KPh + KPchol + KPglyc3p  (compartment p)
   Genes: KPN_02645

488. Glycerophosphodiester phosphodiesterase (Glycerophosphoserine)
   KPh2o + KPg3ps -> KPh + KPglyc3p + KPser-L  (compartment p)
   Genes: KPN_02645

489. Glycerophosphodiester phosphodiesterase (Glycerophosphoinositol)
   KPh2o + KPg3pi -> KPh + KPglyc3p + KPinost  (compartment p)
   Genes: KPN_02645

490. Lysophospholipase L1 (2-acylglycerophosphotidate, n-C16:1) (periplasm)
   KPh2o + KP1hdec9eg3p -> KPh + KPhdcea + KPglyc3p  (compartment p)
   Genes: KPN_00472

491. Phosphatidate phosphatase (periplasmic, n-C12:0)
   KPh2o + KPpa120 -> KP12dgr120 + KPpi  (compartment p)
   Genes: KPN_01274

492. Phosphatidate phosphatase (periplasmic, n-C14:0)
   KPh2o + KPpa140 -> KP12dgr140 + KPpi  (compartment p)
   Genes: KPN_01274

493. Phosphatidate phosphatase (periplasmic, n-C14:1)
   KPh2o + KPpa141 -> KP12dgr141 + KPpi  (compartment p)
   Genes: KPN_01274

494. Phosphatidate phosphatase (periplasmic, n-C16:0)
   KPh2o + KPpa160 -> KP12dgr160 + KPpi  (compartment p)
   Genes: KPN_01274

495. Phosphatidate phosphatase (periplasmic, n-C16:1)
   KPh2o + KPpa161 -> KP12dgr161 + KPpi  (compartment p)
   Genes: KPN_01274

496. Phosphatidate phosphatase (periplasmic, n-C18:0)
   KPh2o + KPpa180 -> KP12dgr180 + KPpi  (compartment p)
   Genes: KPN_01274

497. Phosphatidate phosphatase (periplasmic, n-C18:1)
   KPh2o + KPpa181 -> KP12dgr181 + KPpi  (compartment p)
   Genes: KPN_01274

498. phosphatidylglycerol phosphate phosphatase (periplasm, n-C14:0)
   KPh2o + KPpgp120 -> KPpi + KPpg120  (compartment p)
   Genes: KPN_00370 or KPN_01274

499. cardiolipin synthase (periplasmic, n-C12:0)
   2 KPpg120 <-> KPclpn120 + KPglyc  (compartment p)
   Genes: KPN_00817 or KPN_02190

500. cardiolipin synthase (periplasmic, n-C14:0)
   2 KPpg140 <-> KPclpn140 + KPglyc  (compartment p)
   Genes: KPN_00817 or KPN_02190

501. cardiolipin synthase (periplasmic, n-C14:1)
   2 KPpg141 <-> KPclpn141 + KPglyc  (compartment p)
   Genes: KPN_00817 or KPN_02190

502. cardiolipin synthase (periplasmic, n-C16:0)
   2 KPpg160 <-> KPclpn160 + KPglyc  (compartment p)
   Genes: KPN_00817 or KPN_02190

503. cardiolipin synthase (periplasmic, n-C16:1)
   2 KPpg161 <-> KPclpn161 + KPglyc  (compartment p)
   Genes: KPN_00817 or KPN_02190

504. cardiolipin synthase (periplasmic, n-C18:0)
   2 KPpg180 <-> KPclpn180 + KPglyc  (compartment p)
   Genes: KPN_00817 or KPN_02190

505. cardiolipin synthase (periplasmic, n-C18:1)
   2 KPpg181 <-> KPclpn181 + KPglyc  (compartment p)
   Genes: KPN_02190 or KPN_00817

506. Phospholipase A1 (phosphatidylglycerol, n-C12:0) (periplasm)
   KPh2o + KPpg120 -> KPh + KP2agpg120 + KPddca  (compartment p)
   Genes: KPN_04316

507. Phospholipase A2 (phosphatidylglycerol, n-C12:0) (periplasm)
   KPh2o + KPpg120 -> KPh + KPddca + KP1agpg120  (compartment p)
   Genes: KPN_04316

508. Lysophospholipase L1 (2-acylglycerophosphoglycerol, n-C12:0) (periplasm)
   KPh2o + KP1agpg120 -> KPh + KPddca + KPg3pg  (compartment p)
   Genes: KPN_00472

509. Glycerophosphodiester phosphodiesterase (Glycerophosphoglycerol)
   KPh2o + KPg3pg -> KPh + KPglyc + KPglyc3p  (compartment p)
   Genes: KPN_02645

510. phosphatidylglycerol phosphate phosphatase (periplasm, n-C14:0)
   KPh2o + KPpgp140 -> KPpi + KPpg140  (compartment p)
   Genes: KPN_01274 or KPN_00370

511. Phospholipase A1 (phosphatidylglycerol, n-C14:0) (periplasm)
   KPh2o + KPpg140 -> KPh + KP2agpg140 + KPttdca  (compartment p)
   Genes: KPN_04316

512. Phospholipase A2 (phosphatidylglycerol, n-C14:0) (periplasm)
   KPh2o + KPpg140 -> KPh + KPttdca + KP1agpg140  (compartment p)
   Genes: KPN_04316

513. Lysophospholipase L1 (2-acylglycerophosphoglycerol, n-C14:0) (periplasm)
   KPh2o + KP1agpg140 -> KPh + KPttdca + KPg3pg  (compartment p)
   Genes: KPN_00472

514. phosphatidylglycerol phosphate phosphatase (periplasm, n-C14:1)
   KPh2o + KPpgp141 -> KPpi + KPpg141  (compartment p)
   Genes: KPN_01274 or KPN_00370

515. Phospholipase A1 (phosphatidylglycerol, n-C14:1) (periplasm)
   KPh2o + KPpg141 -> KPh + KP2agpg141 + KPttdcea  (compartment p)
   Genes: KPN_04316

516. Phospholipase A2 (phosphatidylglycerol, n-C14:1) (periplasm)
   KPh2o + KPpg141 -> KPh + KPttdcea + KP1agpg141  (compartment p)
   Genes: KPN_04316

517. Lysophospholipase L1 (2-acylglycerophosphoglycerol, n-C14:1) (periplasm)
   KPh2o + KP1agpg141 -> KPh + KPttdcea + KPg3pg  (compartment p)
   Genes: KPN_00472

518. phosphatidylglycerol phosphate phosphatase (periplasm, n-C16:0)
   KPh2o + KPpgp160 -> KPpi + KPpg160  (compartment p)
   Genes: KPN_00370 or KPN_01274

519. Phospholipase A1 (phosphatidylglycerol, n-C16:0) (periplasm)
   KPh2o + KPpg160 -> KPh + KP2agpg160 + KPhdca  (compartment p)
   Genes: KPN_04316

520. Phospholipase A2 (phosphatidylglycerol, n-C16:0) (periplasm)
   KPh2o + KPpg160 -> KPh + KPhdca + KP1agpg160  (compartment p)
   Genes: KPN_04316

521. Lysophospholipase L1 (2-acylglycerophosphoglycerol, n-C16:0) (periplasm)
   KPh2o + KP1agpg160 -> KPh + KPhdca + KPg3pg  (compartment p)
   Genes: KPN_00472

522. phosphatidylglycerol phosphate phosphatase (periplasm, n-C16:1)
   KPh2o + KPpgp161 -> KPpi + KPpg161  (compartment p)
   Genes: KPN_01274 or KPN_00370

523. Phospholipase A1 (phosphatidylglycerol, n-C16:1) (periplasm)
   KPh2o + KPpg161 -> KPh + KP2agpg161 + KPhdcea  (compartment p)
   Genes: KPN_04316

524. Phospholipase A2 (phosphatidylglycerol, n-C16:1) (periplasm)
   KPh2o + KPpg161 -> KPh + KPhdcea + KP1agpg161  (compartment p)
   Genes: KPN_04316

525. Lysophospholipase L1 (2-acylglycerophosphoglycerol, n-C16:1) (periplasm)
   KPh2o + KP1agpg161 -> KPh + KPhdcea + KPg3pg  (compartment p)
   Genes: KPN_00472

526. phosphatidylglycerol phosphate phosphatase (periplasm, n-C18:0)
   KPh2o + KPpgp180 -> KPpi + KPpg180  (compartment p)
   Genes: KPN_00370 or KPN_01274

527. Phospholipase A1 (phosphatidylglycerol, n-C18:0) (periplasm)
   KPh2o + KPpg180 -> KPh + KP2agpg180 + KPocdca  (compartment p)
   Genes: KPN_04316

528. Phospholipase A2 (phosphatidylglycerol, n-C18:0) (periplasm)
   KPh2o + KPpg180 -> KPh + KPocdca + KP1agpg180  (compartment p)
   Genes: KPN_04316

529. Lysophospholipase L1 (2-acylglycerophosphoglycerol, n-C18:0) (periplasm)
   KPh2o + KP1agpg180 -> KPh + KPocdca + KPg3pg  (compartment p)
   Genes: KPN_00472

530. phosphatidylglycerol phosphate phosphatase (periplasm, n-C18:1)
   KPh2o + KPpgp181 -> KPpi + KPpg181  (compartment p)
   Genes: KPN_00370 or KPN_01274

531. Phospholipase A1 (phosphatidylglycerol, n-C18:1) (periplasm)
   KPh2o + KPpg181 -> KPh + KP2agpg181 + KPocdcea  (compartment p)
   Genes: KPN_04316

532. Phospholipase A2 (phosphatidylglycerol, n-C18:1) (periplasm)
   KPh2o + KPpg181 -> KPh + KPocdcea + KP1agpg181  (compartment p)
   Genes: KPN_04316

533. Lysophospholipase L1 (2-acylglycerophosphoglycerol, n-C18:1) (periplasm)
   KPh2o + KP1agpg181 -> KPh + KPocdcea + KPg3pg  (compartment p)
   Genes: KPN_00472

534. Phospholipase A1 (phosphatidate, n-C12:0) (periplasm)
   KPh2o + KPpa120 -> KP2ddecg3p + KPddca  (compartment p)
   Genes: KPN_04316

535. Phospholipase A1 (phosphatidate, n-C14:0) (periplasm)
   KPh2o + KPpa140 -> KP2tdecg3p + KPttdca  (compartment p)
   Genes: KPN_04316

536. Phospholipase A1 (phosphatidate, n-C14:1) (periplasm)
   KPh2o + KPpa141 -> KP2tdec7eg3p + KPttdcea  (compartment p)
   Genes: KPN_04316

537. Phospholipase A1 (phosphatidate, n-C16:0) (periplasm)
   KPh2o + KPpa160 -> KP2hdecg3p + KPhdca  (compartment p)
   Genes: KPN_04316

538. Phospholipase A1 (phosphatidate, n-C16:1) (periplasm)
   KPh2o + KPpa161 -> KP2hdec9eg3p + KPhdcea  (compartment p)
   Genes: KPN_04316

539. Phospholipase A1 (phosphatidate, n-C18:0) (periplasm)
   KPh2o + KPpa180 -> KP2odecg3p + KPocdca  (compartment p)
   Genes: KPN_04316

540. Phospholipase A1 (phosphatidate, n-C18:1) (periplasm)
   KPh2o + KPpa181 -> KP2odec11eg3p + KPocdcea  (compartment p)
   Genes: KPN_04316

541. Phospholipase A1 (phosphatidylethanolamine, n-C12:0) (periplasm)
   KPh2o + KPpe120 -> KPh + KP2agpe120 + KPddca  (compartment p)
   Genes: KPN_04316

542. Phospholipase A1 (phosphatidylethanolamine, n-C14:0) (periplasm)
   KPh2o + KPpe140 -> KPh + KP2agpe140 + KPttdca  (compartment p)
   Genes: KPN_04316

543. Phospholipase A1 (phosphatidylethanolamine, n-C14:1) (periplasm)
   KPh2o + KPpe141 -> KPh + KP2agpe141 + KPttdcea  (compartment p)
   Genes: KPN_04316

544. Phospholipase A1 (phosphatidylethanolamine, n-C16:0) (periplasm)
   KPh2o + KPpe160 -> KPh + KP2agpe160 + KPhdca  (compartment p)
   Genes: KPN_04316

545. Phospholipase A1 (phosphatidylethanolamine, n-C16:1) (periplasm)
   KPh2o + KPpe161 -> KPh + KP2agpe161 + KPhdcea  (compartment p)
   Genes: KPN_04316

546. Phospholipase A1 (phosphatidylethanolamine, n-C18:0) (periplasm)
   KPh2o + KPpe180 -> KPh + KP2agpe180 + KPocdca  (compartment p)
   Genes: KPN_04316

547. Phospholipase A1 (phosphatidylethanolamine, n-C18:1) (periplasm)
   KPh2o + KPpe181 -> KPh + KP2agpe181 + KPocdcea  (compartment p)
   Genes: KPN_04316

548. Phospholipase A2 (phosphatidate, n-C12:0) (periplasm)
   KPh2o + KPpa120 -> KPh + KPddca + KP1ddecg3p  (compartment p)
   Genes: KPN_04316

549. Lysophospholipase L1 (2-acylglycerophosphotidate, n-C12:0) (periplasm)
   KPh2o + KP1ddecg3p -> KPh + KPddca + KPglyc3p  (compartment p)
   Genes: KPN_00472

550. Phospholipase A2 (phosphatidate, n-C14:0) (periplasm)
   KPh2o + KPpa140 -> KPh + KPttdca + KP1tdecg3p  (compartment p)
   Genes: KPN_04316

551. Lysophospholipase L1 (2-acylglycerophosphotidate, n-C14:0) (periplasm)
   KPh2o + KP1tdecg3p -> KPh + KPttdca + KPglyc3p  (compartment p)
   Genes: KPN_00472

552. Phospholipase A2 (phosphatidate, n-C14:1) (periplasm)
   KPh2o + KPpa141 -> KPh + KPttdcea + KP1tdec7eg3p  (compartment p)
   Genes: KPN_04316

553. Lysophospholipase L1 (2-acylglycerophosphotidate, n-C14:1) (periplasm)
   KPh2o + KP1tdec7eg3p -> KPh + KPttdcea + KPglyc3p  (compartment p)
   Genes: KPN_00472

554. Phospholipase A2 (phosphatidate, n-C16:0) (periplasm)
   KPh2o + KPpa160 -> KPh + KPhdca + KP1hdecg3p  (compartment p)
   Genes: KPN_04316

555. Lysophospholipase L1 (2-acylglycerophosphotidate, n-C16:0) (periplasm)
   KPh2o + KP1hdecg3p -> KPh + KPhdca + KPglyc3p  (compartment p)
   Genes: KPN_00472

556. Phospholipase A2 (phosphatidate, n-C18:0) (periplasm)
   KPh2o + KPpa180 -> KPh + KPocdca + KP1odecg3p  (compartment p)
   Genes: KPN_04316

557. Lysophospholipase L1 (2-acylglycerophosphotidate, n-C18:0) (periplasm)
   KPh2o + KP1odecg3p -> KPh + KPocdca + KPglyc3p  (compartment p)
   Genes: KPN_00472

558. Phospholipase A2 (phosphatidate, n-C18:1) (periplasm)
   KPh2o + KPpa181 -> KPh + KPocdcea + KP1odec11eg3p  (compartment p)
   Genes: KPN_04316

559. Lysophospholipase L1 (2-acylglycerophosphotidate, n-C18:1) (periplasm)
   KPh2o + KP1odec11eg3p -> KPh + KPocdcea + KPglyc3p  (compartment p)
   Genes: KPN_00472

560. Phospholipase A2 (phosphatidylethanolamine, n-C12:0) (periplasm)
   KPh2o + KPpe120 -> KPh + KPddca + KP1agpe120  (compartment p)
   Genes: KPN_04316

561. Lysophospholipase L1 (2-acylglycerophosphoethanolamine, n-C12:0) (periplasm)
   KPh2o + KP1agpe120 -> KPh + KPddca + KPg3pe  (compartment p)
   Genes: KPN_00472

562. Glycerophosphodiester phosphodiesterase (Glycerophosphoethanolamine)
   KPh2o + KPg3pe -> KPh + KPetha + KPglyc3p  (compartment p)
   Genes: KPN_02645

563. Phospholipase A2 (phosphatidylethanolamine, n-C14:0) (periplasm)
   KPh2o + KPpe140 -> KPh + KPttdca + KP1agpe140  (compartment p)
   Genes: KPN_04316

564. Lysophospholipase L1 (2-acylglycerophosphoethanolamine, n-C14:0) (periplasm)
   KPh2o + KP1agpe140 -> KPh + KPttdca + KPg3pe  (compartment p)
   Genes: KPN_00472

565. Phospholipase A2 (phosphatidylethanolamine, n-C14:1) (periplasm)
   KPh2o + KPpe141 -> KPh + KPttdcea + KP1agpe141  (compartment p)
   Genes: KPN_04316

566. Lysophospholipase L1 (2-acylglycerophosphoethanolamine, n-C14:1) (periplasm)
   KPh2o + KP1agpe141 -> KPh + KPttdcea + KPg3pe  (compartment p)
   Genes: KPN_00472

567. Phospholipase A2 (phosphatidylethanolamine, n-C16:0) (periplasm)
   KPh2o + KPpe160 -> KPh + KPhdca + KP1agpe160  (compartment p)
   Genes: KPN_04316

568. Lysophospholipase L1 (2-acylglycerophosphoethanolamine, n-C16:0) (periplasm)
   KPh2o + KP1agpe160 -> KPh + KPhdca + KPg3pe  (compartment p)
   Genes: KPN_00472

569. Phospholipase A2 (phosphatidylethanolamine, n-C16:1) (periplasm)
   KPh2o + KPpe161 -> KPh + KPhdcea + KP1agpe161  (compartment p)
   Genes: KPN_04316

570. Lysophospholipase L1 (2-acylglycerophosphoethanolamine, n-C16:1) (periplasm)
   KPh2o + KP1agpe161 -> KPh + KPhdcea + KPg3pe  (compartment p)
   Genes: KPN_00472

571. Phospholipase A2 (phosphatidylethanolamine, n-C18:0) (periplasm)
   KPh2o + KPpe180 -> KPh + KPocdca + KP1agpe180  (compartment p)
   Genes: KPN_04316

572. Lysophospholipase L1 (2-acylglycerophosphoethanolamine, n-C18:0) (periplasm)
   KPh2o + KP1agpe180 -> KPh + KPocdca + KPg3pe  (compartment p)
   Genes: KPN_00472

573. Phospholipase A2 (phosphatidylethanolamine, n-C18:1) (periplasm)
   KPh2o + KPpe181 -> KPh + KPocdcea + KP1agpe181  (compartment p)
   Genes: KPN_04316

574. Lysophospholipase L1 (2-acylglycerophosphoethanolamine, n-C18:1) (periplasm)
   KPh2o + KP1agpe181 -> KPh + KPocdcea + KPg3pe  (compartment p)
   Genes: KPN_00472

575. Glycerophosphodiester phosphodiesterase Glycerophosphocholine
   SEh2o + SEg3pc -> SEh + SEchol + SEglyc3p  (compartment p)
   Genes: STM2282

576. Glycerophosphodiester phosphodiesterase Glycerophosphoserine
   SEh2o + SEg3ps -> SEh + SEglyc3p + SEser-L  (compartment p)
   Genes: STM2282

577. Glycerophosphodiester phosphodiesterase Glycerophosphoinositol
   SEh2o + SEg3pi -> SEh + SEglyc3p + SEinost  (compartment p)
   Genes: STM2282

578. phosphatidylglycerol phosphate phosphatase periplasm n C140
   SEh2o + SEpgp120 -> SEpi + SEpg120  (compartment p)
   Genes: STM1710 or STM0420

579. cardiolipin synthase periplasmic n C120
   2 SEpg120 <-> SEclpn120 + SEglyc  (compartment p)
   Genes: STM1739 or STM0812

580. cardiolipin hydrolase periplasm n C120
   SEh2o + SEclpn120 -> SEh + SEpa120 + SEpg120  (compartment p)

581. Phosphatidate phosphatase periplasmic n C120
   SEh2o + SEpa120 -> SE12dgr120 + SEpi  (compartment p)
   Genes: STM1710

582. Phospholipase A1 phosphatidate n C120  periplasm
   SEh2o + SEpa120 -> SE2ddecg3p + SEddca  (compartment p)
   Genes: STM3957

583. Phospholipase A2 phosphatidate n C120  periplasm
   SEh2o + SEpa120 -> SEh + SEddca + SE1ddecg3p  (compartment p)
   Genes: STM3957

584. Lysophospholipase L1 2 acylglycerophosphotidate n C120  periplasm
   SEh2o + SE1ddecg3p -> SEh + SEddca + SEglyc3p  (compartment p)
   Genes: STM0506

585. Phospholipase A1 phosphatidylglycerol n C120  periplasm
   SEh2o + SEpg120 -> SEh + SE2agpg120 + SEddca  (compartment p)
   Genes: STM3957

586. Phospholipase A2 phosphatidylglycerol n C120  periplasm
   SEh2o + SEpg120 -> SEh + SEddca + SE1agpg120  (compartment p)
   Genes: STM3957

587. Lysophospholipase L1 2 acylglycerophosphoglycerol n C120  periplasm
   SEh2o + SE1agpg120 -> SEh + SEddca + SEg3pg  (compartment p)
   Genes: STM0506

588. Glycerophosphodiester phosphodiesterase Glycerophosphoglycerol
   SEh2o + SEg3pg -> SEh + SEglyc + SEglyc3p  (compartment p)
   Genes: STM2282

589. cardiolipin synthase periplasmic n C140
   2 SEpg140 <-> SEclpn140 + SEglyc  (compartment p)
   Genes: STM1739 or STM0812

590. cardiolipin hydrolase periplasm n C140
   SEh2o + SEclpn140 -> SEh + SEpg140 + SEpa140  (compartment p)

591. Phosphatidate phosphatase periplasmic n C140
   SEh2o + SEpa140 -> SE12dgr140 + SEpi  (compartment p)
   Genes: STM1710

592. Phospholipase A1 phosphatidate n C140  periplasm
   SEh2o + SEpa140 -> SE2tdecg3p + SEttdca  (compartment p)
   Genes: STM3957

593. Phospholipase A2 phosphatidate n C140  periplasm
   SEh2o + SEpa140 -> SEh + SEttdca + SE1tdecg3p  (compartment p)
   Genes: STM3957

594. Lysophospholipase L1 2 acylglycerophosphotidate n C140  periplasm
   SEh2o + SE1tdecg3p -> SEh + SEttdca + SEglyc3p  (compartment p)
   Genes: STM0506

595. Phospholipase A1 phosphatidylglycerol n C140  periplasm
   SEh2o + SEpg140 -> SEh + SE2agpg140 + SEttdca  (compartment p)
   Genes: STM3957

596. Phospholipase A2 phosphatidylglycerol n C140  periplasm
   SEh2o + SEpg140 -> SEh + SEttdca + SE1agpg140  (compartment p)
   Genes: STM3957

597. Lysophospholipase L1 2 acylglycerophosphoglycerol n C140  periplasm
   SEh2o + SE1agpg140 -> SEh + SEttdca + SEg3pg  (compartment p)
   Genes: STM0506

598. cardiolipin synthase periplasmic n C141
   2 SEpg141 <-> SEclpn141 + SEglyc  (compartment p)
   Genes: STM1739 or STM0812

599. cardiolipin hydrolase periplasm n C141
   SEh2o + SEclpn141 -> SEh + SEpg141 + SEpa141  (compartment p)

600. Phosphatidate phosphatase periplasmic n C141
   SEh2o + SEpa141 -> SE12dgr141 + SEpi  (compartment p)
   Genes: STM1710

601. Phospholipase A1 phosphatidate n C141  periplasm
   SEh2o + SEpa141 -> SE2tdec7eg3p + SEttdcea  (compartment p)
   Genes: STM3957

602. Phospholipase A2 phosphatidate n C141  periplasm
   SEh2o + SEpa141 -> SEh + SEttdcea + SE1tdec7eg3p  (compartment p)
   Genes: STM3957

603. Lysophospholipase L1 2 acylglycerophosphotidate n C141  periplasm
   SEh2o + SE1tdec7eg3p -> SEh + SEttdcea + SEglyc3p  (compartment p)
   Genes: STM0506

604. Phospholipase A1 phosphatidylglycerol n C141  periplasm
   SEh2o + SEpg141 -> SEh + SE2agpg141 + SEttdcea  (compartment p)
   Genes: STM3957

605. Phospholipase A2 phosphatidylglycerol n C141  periplasm
   SEh2o + SEpg141 -> SEh + SEttdcea + SE1agpg141  (compartment p)
   Genes: STM3957

606. Lysophospholipase L1 2 acylglycerophosphoglycerol n C141  periplasm
   SEh2o + SE1agpg141 -> SEh + SEttdcea + SEg3pg  (compartment p)
   Genes: STM0506

607. cardiolipin synthase periplasmic n C160
   2 SEpg160 <-> SEclpn160 + SEglyc  (compartment p)
   Genes: STM1739 or STM0812

608. cardiolipin hydrolase periplasm n C160
   SEh2o + SEclpn160 -> SEh + SEpg160 + SEpa160  (compartment p)

609. Phosphatidate phosphatase periplasmic n C160
   SEh2o + SEpa160 -> SE12dgr160 + SEpi  (compartment p)
   Genes: STM1710

610. Phospholipase A1 phosphatidate n C160  periplasm
   SEh2o + SEpa160 -> SE2hdecg3p + SEhdca  (compartment p)
   Genes: STM3957

611. Phospholipase A2 phosphatidate n C160  periplasm
   SEh2o + SEpa160 -> SEh + SEhdca + SE1hdecg3p  (compartment p)
   Genes: STM3957

612. Lysophospholipase L1 2 acylglycerophosphotidate n C160  periplasm
   SEh2o + SE1hdecg3p -> SEh + SEhdca + SEglyc3p  (compartment p)
   Genes: STM0506

613. Phospholipase A1 phosphatidylglycerol n C160  periplasm
   SEh2o + SEpg160 -> SEh + SE2agpg160 + SEhdca  (compartment p)
   Genes: STM3957

614. Phospholipase A2 phosphatidylglycerol n C160  periplasm
   SEh2o + SEpg160 -> SEh + SEhdca + SE1agpg160  (compartment p)
   Genes: STM3957

615. Lysophospholipase L1 2 acylglycerophosphoglycerol n C160  periplasm
   SEh2o + SE1agpg160 -> SEh + SEhdca + SEg3pg  (compartment p)
   Genes: STM0506

616. cardiolipin synthase periplasmic n C161
   2 SEpg161 <-> SEclpn161 + SEglyc  (compartment p)
   Genes: STM1739 or STM0812

617. cardiolipin hydrolase periplasm n C161
   SEh2o + SEclpn161 -> SEh + SEpa161 + SEpg161  (compartment p)

618. Phosphatidate phosphatase periplasmic n C161
   SEh2o + SEpa161 -> SE12dgr161 + SEpi  (compartment p)
   Genes: STM1710

619. Phospholipase A1 phosphatidate n C161  periplasm
   SEh2o + SEpa161 -> SE2hdec9eg3p + SEhdcea  (compartment p)
   Genes: STM3957

620. Phospholipase A2 phosphatidate n C161  periplasm
   SEh2o + SEpa161 -> SEh + SEhdcea + SE1hdec9eg3p  (compartment p)
   Genes: STM3957

621. Lysophospholipase L1 2 acylglycerophosphotidate n C161  periplasm
   SEh2o + SE1hdec9eg3p -> SEh + SEhdcea + SEglyc3p  (compartment p)
   Genes: STM0506

622. Phospholipase A1 phosphatidylglycerol n C161  periplasm
   SEh2o + SEpg161 -> SEh + SE2agpg161 + SEhdcea  (compartment p)
   Genes: STM3957

623. Phospholipase A2 phosphatidylglycerol n C161  periplasm
   SEh2o + SEpg161 -> SEh + SEhdcea + SE1agpg161  (compartment p)
   Genes: STM3957

624. Lysophospholipase L1 2 acylglycerophosphoglycerol n C161  periplasm
   SEh2o + SE1agpg161 -> SEh + SEhdcea + SEg3pg  (compartment p)
   Genes: STM0506

625. cardiolipin synthase periplasmic n C180
   2 SEpg180 <-> SEclpn180 + SEglyc  (compartment p)
   Genes: STM1739 or STM0812

626. cardiolipin hydrolase periplasm n C180
   SEh2o + SEclpn180 -> SEh + SEpg180 + SEpa180  (compartment p)

627. Phosphatidate phosphatase periplasmic n C180
   SEh2o + SEpa180 -> SE12dgr180 + SEpi  (compartment p)
   Genes: STM1710

628. Phospholipase A1 phosphatidate n C180  periplasm
   SEh2o + SEpa180 -> SE2odecg3p + SEocdca  (compartment p)
   Genes: STM3957

629. Phospholipase A2 phosphatidate n C180  periplasm
   SEh2o + SEpa180 -> SEh + SEocdca + SE1odecg3p  (compartment p)
   Genes: STM3957

630. Lysophospholipase L1 2 acylglycerophosphotidate n C180  periplasm
   SEh2o + SE1odecg3p -> SEh + SEocdca + SEglyc3p  (compartment p)
   Genes: STM0506

631. Phospholipase A1 phosphatidylglycerol n C180  periplasm
   SEh2o + SEpg180 -> SEh + SE2agpg180 + SEocdca  (compartment p)
   Genes: STM3957

632. Phospholipase A2 phosphatidylglycerol n C180  periplasm
   SEh2o + SEpg180 -> SEh + SEocdca + SE1agpg180  (compartment p)
   Genes: STM3957

633. Lysophospholipase L1 2 acylglycerophosphoglycerol n C180  periplasm
   SEh2o + SE1agpg180 -> SEh + SEocdca + SEg3pg  (compartment p)
   Genes: STM0506

634. cardiolipin synthase periplasmic n C181
   2 SEpg181 <-> SEclpn181 + SEglyc  (compartment p)
   Genes: STM1739 or STM0812

635. cardiolipin hydrolase periplasm n C181
   SEh2o + SEclpn181 -> SEh + SEpg181 + SEpa181  (compartment p)

636. Phosphatidate phosphatase periplasmic n C181
   SEh2o + SEpa181 -> SE12dgr181 + SEpi  (compartment p)
   Genes: STM1710

637. Phospholipase A1 phosphatidate n C181  periplasm
   SEh2o + SEpa181 -> SE2odec11eg3p + SEocdcea  (compartment p)
   Genes: STM3957

638. Phospholipase A2 phosphatidate n C181  periplasm
   SEh2o + SEpa181 -> SEh + SEocdcea + SE1odec11eg3p  (compartment p)
   Genes: STM3957

639. Lysophospholipase L1 2 acylglycerophosphotidate n C181  periplasm
   SEh2o + SE1odec11eg3p -> SEh + SEocdcea + SEglyc3p  (compartment p)
   Genes: STM0506

640. Phospholipase A1 phosphatidylglycerol n C181  periplasm
   SEh2o + SEpg181 -> SEh + SE2agpg181 + SEocdcea  (compartment p)
   Genes: STM3957

641. Phospholipase A2 phosphatidylglycerol n C181  periplasm
   SEh2o + SEpg181 -> SEh + SEocdcea + SE1agpg181  (compartment p)
   Genes: STM3957

642. Lysophospholipase L1 2 acylglycerophosphoglycerol n C181  periplasm
   SEh2o + SE1agpg181 -> SEh + SEocdcea + SEg3pg  (compartment p)
   Genes: STM0506

643. phosphatidylglycerol phosphate phosphatase periplasm n C140
   SEh2o + SEpgp140 -> SEpi + SEpg140  (compartment p)
   Genes: STM1710 or STM0420

644. phosphatidylglycerol phosphate phosphatase periplasm n C141
   SEh2o + SEpgp141 -> SEpi + SEpg141  (compartment p)
   Genes: STM0420 or STM1710

645. phosphatidylglycerol phosphate phosphatase periplasm n C160
   SEh2o + SEpgp160 -> SEpi + SEpg160  (compartment p)
   Genes: STM0420 or STM1710

646. phosphatidylglycerol phosphate phosphatase periplasm n C161
   SEh2o + SEpgp161 -> SEpi + SEpg161  (compartment p)
   Genes: STM1710 or STM0420

647. phosphatidylglycerol phosphate phosphatase periplasm n C180
   SEh2o + SEpgp180 -> SEpi + SEpg180  (compartment p)
   Genes: STM1710 or STM0420

648. phosphatidylglycerol phosphate phosphatase periplasm n C181
   SEh2o + SEpgp181 -> SEpi + SEpg181  (compartment p)
   Genes: STM0420 or STM1710

649. Phospholipase A1 phosphatidylethanolamine n C120  periplasm
   SEh2o + SEpe120 -> SEh + SE2agpe120 + SEddca  (compartment p)
   Genes: STM3957

650. Phospholipase A1 phosphatidylethanolamine n C140  periplasm
   SEh2o + SEpe140 -> SEh + SE2agpe140 + SEttdca  (compartment p)
   Genes: STM3957

651. Phospholipase A1 phosphatidylethanolamine n C141  periplasm
   SEh2o + SEpe141 -> SEh + SE2agpe141 + SEttdcea  (compartment p)
   Genes: STM3957

652. Phospholipase A1 phosphatidylethanolamine n C160  periplasm
   SEh2o + SEpe160 -> SEh + SE2agpe160 + SEhdca  (compartment p)
   Genes: STM3957

653. Phospholipase A1 phosphatidylethanolamine n C161  periplasm
   SEh2o + SEpe161 -> SEh + SE2agpe161 + SEhdcea  (compartment p)
   Genes: STM3957

654. Phospholipase A1 phosphatidylethanolamine n C180  periplasm
   SEh2o + SEpe180 -> SEh + SE2agpe180 + SEocdca  (compartment p)
   Genes: STM3957

655. Phospholipase A1 phosphatidylethanolamine n C181  periplasm
   SEh2o + SEpe181 -> SEh + SE2agpe181 + SEocdcea  (compartment p)
   Genes: STM3957

656. Phospholipase A2 phosphatidylethanolamine n C120  periplasm
   SEh2o + SEpe120 -> SEh + SEddca + SE1agpe120  (compartment p)
   Genes: STM3957

657. Lysophospholipase L1 2 acylglycerophosphoethanolamine n C120  periplasm
   SEh2o + SE1agpe120 -> SEh + SEddca + SEg3pe  (compartment p)
   Genes: STM0506

658. Glycerophosphodiester phosphodiesterase Glycerophosphoethanolamine
   SEh2o + SEg3pe -> SEh + SEetha + SEglyc3p  (compartment p)
   Genes: STM2282

659. Phospholipase A2 phosphatidylethanolamine n C140  periplasm
   SEh2o + SEpe140 -> SEh + SEttdca + SE1agpe140  (compartment p)
   Genes: STM3957

660. Lysophospholipase L1 2 acylglycerophosphoethanolamine n C140  periplasm
   SEh2o + SE1agpe140 -> SEh + SEttdca + SEg3pe  (compartment p)
   Genes: STM0506

661. Phospholipase A2 phosphatidylethanolamine n C141  periplasm
   SEh2o + SEpe141 -> SEh + SEttdcea + SE1agpe141  (compartment p)
   Genes: STM3957

662. Lysophospholipase L1 2 acylglycerophosphoethanolamine n C141  periplasm
   SEh2o + SE1agpe141 -> SEh + SEttdcea + SEg3pe  (compartment p)
   Genes: STM0506

663. Phospholipase A2 phosphatidylethanolamine n C160  periplasm
   SEh2o + SEpe160 -> SEh + SEhdca + SE1agpe160  (compartment p)
   Genes: STM3957

664. Lysophospholipase L1 2 acylglycerophosphoethanolamine n C160  periplasm
   SEh2o + SE1agpe160 -> SEh + SEhdca + SEg3pe  (compartment p)
   Genes: STM0506

665. Phospholipase A2 phosphatidylethanolamine n C161  periplasm
   SEh2o + SEpe161 -> SEh + SEhdcea + SE1agpe161  (compartment p)
   Genes: STM3957

666. Lysophospholipase L1 2 acylglycerophosphoethanolamine n C161  periplasm
   SEh2o + SE1agpe161 -> SEh + SEhdcea + SEg3pe  (compartment p)
   Genes: STM0506

667. Phospholipase A2 phosphatidylethanolamine n C180  periplasm
   SEh2o + SEpe180 -> SEh + SEocdca + SE1agpe180  (compartment p)
   Genes: STM3957

668. Lysophospholipase L1 2 acylglycerophosphoethanolamine n C180  periplasm
   SEh2o + SE1agpe180 -> SEh + SEocdca + SEg3pe  (compartment p)
   Genes: STM0506

669. Phospholipase A2 phosphatidylethanolamine n C181  periplasm
   SEh2o + SEpe181 -> SEh + SEocdcea + SE1agpe181  (compartment p)
   Genes: STM3957

670. Lysophospholipase L1 2 acylglycerophosphoethanolamine n C181  periplasm
   SEh2o + SE1agpe181 -> SEh + SEocdcea + SEg3pe  (compartment p)
   Genes: STM0506

671. Glycerophosphodiester phosphodiesterase (Glycerophosphocholine)
   ESg3pc + ESh2o -> ESchol + ESglyc3p + ESh  (cytosol)
   Genes: ECs4295

672. glycerol-3-phosphate acyltransferase (C12:0)
   ESddcaacp + ESglyc3p -> ES1ddecg3p + ESacp  (cytosol)
   Genes: ECs5024

673. 1-tetradecanoyl-sn-glycerol 3-phosphate O-acyltransferase (n-C12:0)
   ES1ddecg3p + ESddcaacp -> ESacp + ESpa120  (cytosol)
   Genes: ECs3902

674. CDP-diacylglycerol synthetase (n-C12:0)
   ESctp + ESh + ESpa120 -> EScdpdddecg + ESppi  (cytosol)
   Genes: ECs3644

675. CDP-Diacylglycerol pyrophostatase (n-C12:0)
   EScdpdddecg + ESh2o -> EScmp + 2 ESh + ESpa120  (cytosol)
   Genes: ECs4843

676. aldose reductase (acetol)
   ESacetol + ESh + ESnadh -> ES12ppd-R + ESnad  (cytosol)
   Genes: ECs4874

677. CDP-diacylglycerol synthetase (n-C14:0)
   ESctp + ESh + ESpa140 -> EScdpdtdecg + ESppi  (cytosol)
   Genes: ECs3659

678. CDP-Diacylglycerol pyrophostatase (n-C14:0)
   EScdpdtdecg + ESh2o -> EScmp + 2 ESh + ESpa140  (cytosol)
   Genes: ECs4843

679. CDP-diacylglycerol synthetase (n-C14:1)
   ESctp + ESh + ESpa141 -> EScdpdtdec7eg + ESppi  (cytosol)
   Genes: ECs3661

680. CDP-Diacylglycerol pyrophostatase (n-C14:1)
   EScdpdtdec7eg + ESh2o -> EScmp + 2 ESh + ESpa141  (cytosol)
   Genes: ECs4843

681. CDP-diacylglycerol synthetase (n-C16:0)
   ESctp + ESh + ESpa160 -> EScdpdhdecg + ESppi  (cytosol)
   Genes: ECs3662

682. CDP-Diacylglycerol pyrophostatase (n-C16:0)
   EScdpdhdecg + ESh2o -> EScmp + 2 ESh + ESpa160  (cytosol)
   Genes: ECs4843

683. CDP-diacylglycerol synthetase (n-C16:1)
   ESctp + ESh + ESpa161 -> EScdpdhdec9eg + ESppi  (cytosol)
   Genes: ECs3663

684. CDP-Diacylglycerol pyrophostatase (n-C16:1)
   EScdpdhdec9eg + ESh2o -> EScmp + 2 ESh + ESpa161  (cytosol)
   Genes: ECs4843

685. CDP-diacylglycerol synthetase (n-C18:0)
   ESctp + ESh + ESpa180 -> EScdpdodecg + ESppi  (cytosol)
   Genes: ECs3670

686. CDP-Diacylglycerol pyrophostatase (n-C18:0)
   EScdpdodecg + ESh2o -> EScmp + 2 ESh + ESpa180  (cytosol)
   Genes: ECs4843

687. CDP-diacylglycerol synthetase (n-C18:1)
   ESctp + ESh + ESpa181 -> EScdpdodec11eg + ESppi  (cytosol)
   Genes: ECs3675

688. CDP-Diacylglycerol pyrophostatase (n-C18:1)
   EScdpdodec11eg + ESh2o -> EScmp + 2 ESh + ESpa181  (cytosol)
   Genes: ECs4843

689. Phosphatidylserine decarboxylase (n-C12:0)
   ESh + ESps120 -> ESco2 + ESpe120  (cytosol)
   Genes: ECs5139

690. Phosphatidylserine decarboxylase (n-C14:0)
   ESh + ESps140 -> ESco2 + ESpe140  (cytosol)
   Genes: ECs5139

691. Phosphatidylserine decarboxylase (n-C14:1)
   ESh + ESps141 -> ESco2 + ESpe141  (cytosol)
   Genes: ECs5139

692. Phosphatidylserine decarboxylase (n-C16:0)
   ESh + ESps160 -> ESco2 + ESpe160  (cytosol)
   Genes: ECs5139

693. Phosphatidylserine decarboxylase (n-C16:1)
   ESh + ESps161 -> ESco2 + ESpe161  (cytosol)
   Genes: ECs5139

694. cyclopropane fatty acid synthase (Phosphatidylethanolamine, n-C16:0)
   2 ESamet + ESpe161 -> 2 ESahcys + EScpe160 + 2 ESh  (cytosol)
   Genes: ECs4874

695. Phosphatidylserine decarboxylase (n-C18:0)
   ESh + ESps180 -> ESco2 + ESpe180  (cytosol)
   Genes: ECs5139

696. Phosphatidylserine decarboxylase (n-C18:1)
   ESh + ESps181 -> ESco2 + ESpe181  (cytosol)
   Genes: ECs5139

697. cyclopropane fatty acid synthase (Phosphatidylethanolamine, n-C18:0)
   2 ESamet + ESpe181 -> 2 ESahcys + EScpe180 + 2 ESh  (cytosol)
   Genes: ECs4874

698. Phosphatidate phosphatase (n-C18:1)
   ESh2o + ESpa181 -> ES12dgr181 + ESpi  (cytosol)
   Genes: ECs4755

699. diacylglycerol kinase (n-C18:1)
   ES12dgr181 + ESatp -> ESadp + ESh + ESpa181  (cytosol)
   Genes: (ECs5025) or (ECs1316)

700. Phosphatidylglycerol synthase (n-C18:1)
   EScdpdodec11eg + ESglyc3p -> EScmp + ESh + ESpgp181  (cytosol)
   Genes: ECs5037

701. phosphatidylglycerol phosphate phosphatase (n-C18:1)
   ESh2o + ESpgp181 -> ESpg181 + ESpi  (cytosol)
   Genes: (ECs0471) or (ECs1851)

702. cyclopropane fatty acid synthase (Phosphatidylglycerol, n-C18:0)
   2 ESamet + ESpg181 -> 2 ESahcys + EScpg180 + 2 ESh  (cytosol)
   Genes: ECs4885

703. Lysophospholipase L2 (acyltransferase, 2-acyl-glycerophosphoethanolamine, n-C18:1)
   ES2agpe181 + ESpg181 -> ESapg181 + ESg3pe  (cytosol)
   Genes: ECs4755

704. Glycerophosphodiester phosphodiesterase (Glycerophosphoethanolamine)
   ESg3pe + ESh2o -> ESetha + ESglyc3p + ESh  (cytosol)
   Genes: ECs4295

705. glycerol-3-phosphate acyltransferase (C14:0)
   ESglyc3p + ESmyrsacp -> ES1tdecg3p + ESacp  (cytosol)
   Genes: ECs5024

706. 1-tetradecanoyl-sn-glycerol 3-phosphate O-acyltransferase (n-C14:0)
   ES1tdecg3p + ESmyrsacp -> ESacp + ESpa140  (cytosol)
   Genes: ECs3902

707. Phosphatidate phosphatase (n-C14:0)
   ESh2o + ESpa140 -> ES12dgr140 + ESpi  (cytosol)
   Genes: ECs4751

708. diacylglycerol kinase (n-C14:0)
   ES12dgr140 + ESatp -> ESadp + ESh + ESpa140  (cytosol)
   Genes: (ECs5025) or (ECs1316)